One subsystem of Path2Models BMID000000142000, a genome-scale metabolic model of Lactobacillus ruminis (strain ATCC 27782 / RF3): 2 reactions and 2 genes.
The model assigns no subsystems; reactions are grouped by the KEGG pathway of their KEGG reaction, so a group may be only a fragment of its pathway. Arrows are two-way because the pipeline did not curate directions.

1. L-tyrosine:2-oxoglutarate aminotransferase, EC 2.6.1.1, 2.6.1.5, 2.6.1.57, 2.6.1.9
   2-oxoglutarate + L-tyrosine zwitterion ⇌ 3-(4-hydroxyphenyl)pyruvate + L-glutamate  (intracellular)
   Genes: hisC [LRC_06690] or MetaCyc_GJVX_1736_MONOMER

2. L-Tyrosine:oxygen oxidoreductase (deaminating), EC 1.4.3.2
   H(+) + H2O + dioxygen + L-tyrosine zwitterion ⇌ H(+) + NH4(+) + 3-(4-hydroxyphenyl)pyruvate + hydrogen peroxide  (intracellular)
   Genes: hisC [LRC_06690]

Genes: hisC, MetaCyc_GJVX_1736_MONOMER

Subsystem: Isoquinoline alkaloid biosynthesis